AGORA2 Enterococcus faecium UAA910: Peptide metabolism
Organism: Enterococcus faecium UAA910
18 reactions and 3 genes.

reaction | equation | compartment | EC | gene rule | PMID
ALAASP1c: Hydrolysis of L-alanyl-L-aspartate | L-alanyl-L-aspartate + H2O ⇌ L-alanine + L-aspartate | cytosol | 3.4.11.23 | SMO_RS07075 or SMO_RS07310 or SMO_RS05720 | -
ALAGLN1c: Hydrolysis of L-alanyl-L-glutamine | L-alanyl-L-glutamine + H2O ⇌ L-alanine + L-glutamine | cytosol | 3.4.11.23 | SMO_RS07075 or SMO_RS07310 or SMO_RS05720 | -
ALAGLU1c: Hydrolysis of L-alanyl-L-glutamate | L-alanyl-L-glutamate + H2O ⇌ L-alanine + L-glutamate | cytosol | 3.4.11.23 | SMO_RS07075 or SMO_RS07310 or SMO_RS05720 | -
ALAGLY1c: Hydrolysis of L-alanylglycine | L-alanylglycine + H2O ⇌ L-alanine + Glycine | cytosol | 3.4.11.23 | SMO_RS07075 or SMO_RS07310 or SMO_RS05720 | -
ALAHIS1c: Hydrolysis of L-alanyl-L-histidine | L-alanyl-L-histidine + H2O ⇌ L-alanine + L-histidine | cytosol | 3.4.11.23 | SMO_RS07075 or SMO_RS07310 or SMO_RS05720 | -
ALALEU1c: Hydrolysis of L-alanyl-L-leucine | L-alanyl-L-leucine + H2O ⇌ L-alanine + L-leucine | cytosol | 3.4.11.23 | SMO_RS07075 or SMO_RS07310 or SMO_RS05720 | -
ALATHR1c: Hydrolysis of L-alanyl-L-threonine | L-alanyl-L-threonine + H2O ⇌ L-alanine + L-threonine | cytosol | 3.4.11.23 | SMO_RS07075 or SMO_RS07310 or SMO_RS05720 | -
METALA1c: Hydrolysis of L-methionyl-L-alanine | H2O + L-methionyl-L-alanine ⇌ L-alanine + L-methionine | cytosol | 3.4.11.23 | SMO_RS07075 or SMO_RS07310 or SMO_RS05720 | -
GLYMET1c: Hydrolysis of Glycyl-L-methionine | Glycyl-L-methionine + H2O ⇌ Glycine + L-methionine | cytosol | 3.4.11.23 | SMO_RS07075 or SMO_RS07310 or SMO_RS05720 | -
GLYASN1c: Hydrolysis of Glycyl-L-asparagine | Glycyl-L-asparagine + H2O ⇌ L-asparagine + Glycine | cytosol | 3.4.11.23 | SMO_RS07075 or SMO_RS07310 or SMO_RS05720 | -
GLYASP1c: Hydrolysis of Glycyl-L-aspartate | Glycyl-L-aspartate + H2O ⇌ L-aspartate + Glycine | cytosol | 3.4.11.23 | SMO_RS07075 or SMO_RS07310 or SMO_RS05720 | -
GLYGLN1c: Hydrolysis of Glycyl-L-glutamine | Glycyl-L-glutamine + H2O ⇌ L-glutamine + Glycine | cytosol | 3.4.11.23 | SMO_RS07075 or SMO_RS07310 or SMO_RS05720 | -
GLYGLU1c: Hydrolysis of Glycyl-L-glutamate | Glycyl-L-glutamate + H2O ⇌ L-glutamate + Glycine | cytosol | 3.4.11.23 | SMO_RS07075 or SMO_RS07310 or SMO_RS05720 | -
GLYLEUHYDROc: Hydrolysis of Glycylleucine | Glycylleucine + H2O ⇌ Glycine + L-leucine | cytosol | 3.4.11.2 | SMO_RS07075 or SMO_RS07310 or SMO_RS05720 | -
GLYPHEHYc: Hydrolysis of Glycylphenylalanine | Glycylphenylalanine + H2O ⇌ Glycine + L-phenylalanine | cytosol | 3.4.11.2 | SMO_RS07075 or SMO_RS07310 or SMO_RS05720 | -
GLYPROPRO1c: Hydrolysis of Prolylglycine | Glycylproline + H2O ⇌ Glycine + L-proline | cytosol | 3.4.13.18 | SMO_RS07075 or SMO_RS07310 or SMO_RS05720 | -
GLYTYR1c: Hydrolysis of Glycyl-L-tyrosine | Glycyl-L-tyrosine + H2O ⇌ Glycine + L-tyrosine | cytosol | 3.4.11.23 | SMO_RS07075 or SMO_RS07310 or SMO_RS05720 | -
AMPTASEGC: Gly-Cys aminopeptidase | Gly-Cys + H2O → L-cysteine + Glycine | cytosol | - | SMO_RS07075 or SMO_RS07310 or SMO_RS05720 | -

Genes: SMO_RS07075, SMO_RS07310, SMO_RS05720